Galactose metabolism in Mycobacterium abscessus 3A 0122 S
Subsystem of AGORA2 Mycobacterium abscessus 3A 0122 S, a genome-scale metabolic model of Mycobacterium abscessus 3A 0122 S, version 2.01. It holds 5 reactions and 8 genes.
Reactions are grouped by the subsystem they have in other AGORA2 strains.

1. UTP-Glucose-1-Phosphate Uridylyltransferase, EC 2.7.7.9
   D-Glucose 1-phosphate + H+ + UTP ⇌ Diphosphate + UDPglucose  (cytoplasm)
   Genes: HK02_RS21930

2. UDPglucose 4-Epimerase, EC 5.1.3.2
   UDPglucose ⇌ UDP-D-galactose(2-)  (cytoplasm)
   Genes: HK02_RS03765 or HK02_RS20680 or HK02_RS23410 or HK02_RS05630

3. Galactose-1-Phosphate Uridylyltransferase, EC 2.7.7.10, 2.7.7.64
   D-galactopyranose 1-phosphate + H+ + UTP ⇌ Diphosphate + UDP-D-galactose(2-)  (cytoplasm)
   Genes: HK02_RS02535

4. b-galactosidase, EC 3.2.1.23
   H2O + Lactose → D-Galactose + D-glucose  (cytoplasm)
   Genes: HK02_RS11275

5. Galactokinase, EC 2.7.1.6
   ATP + D-Galactose → ADP + D-galactopyranose 1-phosphate + H+  (cytoplasm)
   Genes: HK02_RS02530